Cardiolipin Biosynthesis CL(16:0/20:4(5Z,8Z,11Z,14Z)/22:6(4Z,7Z,10Z,13Z,16Z,19Z)/16:0) (SMP0068792, PW069805)

Organism: Mus musculus
Category: Metabolic

Description:
Cardiolipin (CL) is an important component of the inner mitochondrial membrane where it constitutes about 20% of the total lipid composition. It is essential for the optimal function of numerous enzymes that are involved in mitochondrial energy metabolism (Wikipedia). Cardiolipin biosynthesis occurs mainly in the mitochondria, but there also exists an alternative synthesis route for CDP-diacylglycerol that takes place in the endoplasmic reticulum. This second route may supplement this pathway. All membrane-localized enzymes are coloured dark green in the image. First, dihydroxyacetone phosphate (or glycerone phosphate) from glycolysis is used by the cytosolic enzyme glycerol-3-phosphate dehydrogenase [NAD(+)] to synthesize sn-glycerol 3-phosphate. Second, the mitochondrial outer membrane enzyme glycerol-3-phosphate acyltransferase esterifies an acyl-group to the sn-1 position of sn-glycerol 3-phosphate to form 1-acyl-sn-glycerol 3-phosphate (lysophosphatidic acid or LPA). Third, the enzyme 1-acyl-sn-glycerol-3-phosphate acyltransferase converts LPA into phosphatidic acid (PA or 1,2-diacyl-sn-glycerol 3-phosphate) by esterifying an acyl-group to the sn-2 position of the glycerol backbone. PA is then transferred to the inner mitochondrial membrane to continue cardiolipin synthesis. Fourth, magnesium-dependent phosphatidate cytidylyltransferase catalyzes the conversion of PA into CDP-diacylglycerol. Fifth, CDP-diacylglycerol--glycerol-3-phosphate 3-phosphatidyltransferase synthesizes phosphatidylglycerophosphate (PGP). Sixth, phosphatidylglycerophosphatase and protein-tyrosine phosphatase dephosphorylates PGP to form phosphatidylglycerol (PG). Last, cardiolipin synthase catalyzes the synthesis of cardiolipin by transferring a phosphatidyl group from a second CDP-diacylglycerol to PG. It requires a divalent metal cation cofactor.

Proteins:
Glycerol-3-phosphate acyltransferase 1, mitochondrial (Gpam, Q61586); Phosphatidylglycerophosphatase and protein-tyrosine phosphatase 1 (Ptpmt1, Q66GT5); CDP-diacylglycerol--glycerol-3-phosphate 3-phosphatidyltransferase, mitochondrial (Pgs1, Q8BHF7); Phosphatidate cytidylyltransferase 2 (Cds2, Q99L43); 1-acyl-sn-glycerol-3-phosphate acyltransferase epsilon (Agpat5, Q9D1E8); Cardiolipin synthase (CMP-forming) (Crls1, Q80ZM8); Glycerol-3-phosphate dehydrogenase [NAD(+)], cytoplasmic (Gpd1, P13707)

Metabolites:
Arachidonyl-CoA; CDP-DG(16:0/20:4(5Z,8Z,11Z,14Z)); CDP-DG(22:6(4Z,7Z,10Z,13Z,16Z,19Z)/16:0); CL(16:0/20:4(5Z,8Z,11Z,14Z)/22:6(4Z,7Z,10Z,13Z,16Z,19Z)/16:0); Coenzyme A; Cytidine monophosphate; Cytidine triphosphate; Dihydroxyacetone phosphate; Glycerol 3-phosphate; Hydrogen Ion; LPA(16:0/0:0); NAD; NADH; PA(16:0/20:4(5Z,8Z,11Z,14Z)); PG(16:0/20:4(5Z,8Z,11Z,14Z)); PGP(16:0/20:4(5Z,8Z,11Z,14Z)); Palmityl-CoA; Phosphate; Pyrophosphate; Water

Reactions:
1. NADH + Dihydroxyacetone phosphate + Hydrogen Ion => NAD + Glycerol 3-phosphate; catalysed by Glycerol-3-phosphate dehydrogenase [NAD(+)], cytoplasmic (Gpd1)
2. Palmityl-CoA + Glycerol 3-phosphate => Coenzyme A + LPA(16:0/0:0); catalysed by Glycerol-3-phosphate acyltransferase 1, mitochondrial (Gpam)
3. Arachidonyl-CoA + LPA(16:0/0:0) => Coenzyme A + PA(16:0/20:4(5Z,8Z,11Z,14Z)); catalysed by 1-acyl-sn-glycerol-3-phosphate acyltransferase epsilon (Agpat5)
4. Transport: PA(16:0/20:4(5Z,8Z,11Z,14Z)) [Mitochondrial Outer Membrane] => PA(16:0/20:4(5Z,8Z,11Z,14Z)) [Mitochondrial Inner Membrane]
5. Cytidine triphosphate + PA(16:0/20:4(5Z,8Z,11Z,14Z)) => CDP-DG(16:0/20:4(5Z,8Z,11Z,14Z)) + Pyrophosphate; catalysed by Phosphatidate cytidylyltransferase 2 (Cds2); EC 2.7.7.41
6. CDP-DG(16:0/20:4(5Z,8Z,11Z,14Z)) + Glycerol 3-phosphate => Cytidine monophosphate + PGP(16:0/20:4(5Z,8Z,11Z,14Z)); catalysed by CDP-diacylglycerol--glycerol-3-phosphate 3-phosphatidyltransferase, mitochondrial (Pgs1); EC 2.7.8.5
7. Water + PGP(16:0/20:4(5Z,8Z,11Z,14Z)) => PG(16:0/20:4(5Z,8Z,11Z,14Z)) + Phosphate; catalysed by Phosphatidylglycerophosphatase and protein-tyrosine phosphatase 1 (Ptpmt1)
8. PG(16:0/20:4(5Z,8Z,11Z,14Z)) + CDP-DG(22:6(4Z,7Z,10Z,13Z,16Z,19Z)/16:0) => Cytidine monophosphate + CL(16:0/20:4(5Z,8Z,11Z,14Z)/22:6(4Z,7Z,10Z,13Z,16Z,19Z)/16:0); catalysed by Cardiolipin synthase (CMP-forming) (Crls1)

Linked pathways:
Glycolysis via Dihydroxyacetone phosphate